One subsystem of Path2Models BMID000000141229, a genome-scale metabolic model of Xylella fastidiosa (strain M12): 22 reactions and 29 genes.
The model assigns no subsystems; reactions are grouped by the KEGG pathway of their KEGG reaction, so a group may be only a fragment of its pathway. Arrows are two-way because the pipeline did not curate directions.

1. D-fructose-1,6-bisphosphate D-glyceraldehyde-3-phosphate-lyase (glycerone-phosphate-forming), EC 4.1.2.13
   D-fructofuranose 1,6-bisphosphate(4-) <=> D-glyceraldehyde 3-phosphate + glycerone phosphate  (intracellular)
   Genes: Xfasm12_2023 or MetaCyc_GH0D_2064_MONOMER
   KEGG R01068, R01070

2. 2-dehydro-3-deoxy-D-gluconate-6-phosphate D-glyceraldehyde-3-phosphate-lyase, EC 4.1.2.-, 4.1.2.14
   pyruvate + D-glyceraldehyde 3-phosphate <=> 2-dehydro-3-deoxy-6-phosphonato-D-gluconate(3-)  (intracellular)
   Genes: Xfasm12_0370 or MetaCyc_GH0D_392_MONOMER
   KEGG R05605

3. 6-Phospho-D-gluconate hydro-lyase(2-dehydro-3-deoxy-6-phospho-D-gluconate-forming), EC 4.2.1.12
   H2O + 2-dehydro-3-deoxy-6-phosphonato-D-gluconate(3-) <=> 6-phosphonatooxy-D-gluconate  (intracellular)
   Genes: Xfasm12_0371 or MetaCyc_GH0D_393_MONOMER
   KEGG R02036

4. 6-Phospho-D-glucono-1,5-lactone lactonohydrolase, EC 3.1.1.31
   H2O + 6-O-phosphono-D-glucono-1,5-lactone <=> H(+) + 6-phosphonatooxy-D-gluconate  (intracellular)
   Genes: Xfasm12_0372 or MetaCyc_GH0D_394_MONOMER
   KEGG R02035

5. 6-phospho-D-gluconate:NADP+ 2-oxidoreductase (decarboxylating), EC 1.1.1.-, 1.1.1.44
   CO(2) + D-ribulose 5-phosphate(2-) + NADPH <=> 6-phosphonatooxy-D-gluconate + NADP(+)  (intracellular)
   KEGG R01528

6. D-glucose-6-phosphate:NADP+ 1-oxidoreductase, EC 1.1.1.49
   H(+) + 6-O-phosphono-D-glucono-1,5-lactone + NADPH <=> NADP(+) + beta-D-glucose 6-phosphate(2-)  (intracellular)
   Genes: Xfasm12_0374 or MetaCyc_GH0D_396_MONOMER
   KEGG R00835, R02736

7. alpha-D-Glucose 6-phosphate ketol-isomerase, EC 5.1.3.15, 5.3.1.9
   alpha-D-glucose 6-phosphate(2-) <=> beta-D-glucose 6-phosphate(2-)  (intracellular)
   Genes: Xfasm12_0200 or Xfasm12_1463
   KEGG R02739

8. D-glyceraldehyde 3-phosphate:NADP+ oxidoreductase, EC 1.2.1.9
   H2O + NADP(+) + D-glyceraldehyde 3-phosphate <=> 2 H(+) + 3-phospho-D-glycerate + NADPH  (intracellular)
   Genes: MetaCyc_GH0D_1819_MONOMER
   KEGG R01058

9. Sedoheptulose-7-phosphate:D-glyceraldehyde-3-phosphate glycolaldehyde transferase, EC 2.2.1.1
   sedoheptulose 7-phosphate(2-) + D-glyceraldehyde 3-phosphate <=> D-xylulose 5-phosphate(2-) + D-ribose 5-phosphate  (intracellular)
   Genes: Xfasm12_1034 or MetaCyc_GH0D_1062_MONOMER
   KEGG R01641

10. ATP:D-ribose-5-phosphate diphosphotransferase, EC 2.7.6.1
   H(+) + AMP + 5-phosphoribosyl diphosphate <=> ATP + D-ribose 5-phosphate  (intracellular)
   Genes: Xfasm12_2207 or MetaCyc_GH0D_2253_MONOMER
   KEGG R01049

11. ATP:D-ribose 5-phosphotransferase, EC 2.7.1.15
   H(+) + ADP + D-ribose 5-phosphate <=> ATP + beta-D-ribose  (intracellular)
   Genes: Xfasm12_1863
   KEGG R01051

12. D-ribose-5-phosphate aldose-ketose-isomerase, EC 5.3.1.20, 5.3.1.6
   D-ribulose 5-phosphate(2-) <=> D-ribose 5-phosphate  (intracellular)
   Genes: Xfasm12_0960 or MetaCyc_GH0D_988_MONOMER
   KEGG R01056

13. D-Ribose 1,5-phosphomutase, EC 5.4.2.2, 5.4.2.7
   alpha-D-ribose 1-phosphate(2-) <=> D-ribose 5-phosphate  (intracellular)
   Genes: Xfasm12_0128 or Xfasm12_0229
   KEGG R01057

14. D-Ribulose-5-phosphate 3-epimerase, EC 5.1.3.1
   D-xylulose 5-phosphate(2-) <=> D-ribulose 5-phosphate(2-)  (intracellular)
   Genes: Xfasm12_0177 or MetaCyc_GH0D_190_MONOMER
   KEGG R01529

15. D-Fructose 6-phosphate:D-glyceraldehyde-3-phosphate glycolaldehyde transferase, EC 2.2.1.1
   D-xylulose 5-phosphate(2-) + D-erythrose 4-phosphate(2-) <=> D-glyceraldehyde 3-phosphate + beta-D-fructofuranose 6-phosphate(2-)  (intracellular)
   Genes: Xfasm12_1034 or MetaCyc_GH0D_1062_MONOMER
   KEGG R01067, R01830

16. sedoheptulose-7-phosphate:D-glyceraldehyde-3-phosphate glyceronetransferase, EC 2.2.1.2
   D-erythrose 4-phosphate(2-) + beta-D-fructofuranose 6-phosphate(2-) <=> sedoheptulose 7-phosphate(2-) + D-glyceraldehyde 3-phosphate  (intracellular)
   KEGG R01827, R08575

17. ATP:D-fructose-6-phosphate 1-phosphotransferase, EC 2.7.1.11
   H(+) + D-fructofuranose 1,6-bisphosphate(4-) + ADP <=> ATP + beta-D-fructofuranose 6-phosphate(2-)  (intracellular)
   Genes: Xfasm12_0239 or MetaCyc_GH0D_254_MONOMER
   KEGG R00756, R04779

18. alpha-D-Glucose 6-phosphate ketol-isomerase, EC 5.3.1.9
   beta-D-fructofuranose 6-phosphate(2-) <=> alpha-D-glucose 6-phosphate(2-)  (intracellular)
   Genes: Xfasm12_0200 or MetaCyc_GH0D_214_MONOMER
   KEGG R02740

19. D-Fructose-1,6-bisphosphate 1-phosphohydrolase, EC 3.1.3.11
   H2O + D-fructofuranose 1,6-bisphosphate(4-) <=> beta-D-fructofuranose 6-phosphate(2-) + phosphate  (intracellular)
   Genes: Xfasm12_0239
   KEGG R00762, R04780

20. ADP:D-fructose-6-phosphate 1-phosphotransferase, EC 2.7.1.146
   H(+) + AMP + D-fructofuranose 1,6-bisphosphate(4-) <=> ADP + beta-D-fructofuranose 6-phosphate(2-)  (intracellular)
   Genes: Xfasm12_0239
   KEGG R05805, R09084

21. R02750, EC 2.7.1.15
   H(+) + 2-deoxy-D-ribofuranose 5-phosphate(2-) + ADP <=> ATP + Deoxyribose  (intracellular)
   Genes: Xfasm12_1863
   KEGG R02750

22. D-Glucono-1,5-lactone lactonohydrolase, EC 3.1.1.17
   H2O + D-glucono-1,5-lactone <=> H(+) + D-gluconate  (intracellular)
   Genes: Xfasm12_0622 or MetaCyc_GH0D_650_MONOMER
   KEGG R01519

Subsystem: Pentose phosphate pathway